Toluene degradation - Sphingomonas sp. CL5.1
KEGG pathway spcl00623
Organism: Sphingomonas sp. CL5.1 (Prokaryotes > Bacteria > Alphaproteobacteria > Sphingomonas)
Genes are placed on KEGG's reference pathway by orthology. The organism may not use every step.
Class: Metabolism > Xenobiotics biodegradation and metabolism

## Reactions
  3-Chloro-2-methyldienelactone => 3-Chloro-2-methylmaleylacetate. 3-Chloro-2-methyldienelactone + H2O <=> 3-Chloro-2-methylmaleylacetate (R09220, EC 3.1.1.45). Catalysed by carboxymethylenebutenolidase: F9288_05100.
  2-Chloro-5-methyl-cis-dienelactone => 2-Chloro-5-methylmaleylacetate. 2-Chloro-5-methyl-cis-dienelactone + H2O <=> 2-Chloro-5-methylmaleylacetate (R09222, EC 3.1.1.45). Catalysed by carboxymethylenebutenolidase: F9288_05100.
